One subsystem of Path2Models BMID000000142211, a genome-scale metabolic model of Synechocystis sp. PCC 6803: 4 reactions and 2 genes.
The model assigns no subsystems; reactions are grouped by the KEGG pathway of their KEGG reaction, so a group may be only a fragment of its pathway. Arrows are two-way because the pipeline did not curate directions.

- H(+) + NADH(2-) + acetyl-CoA(4-) <=> CoA + acetaldehyde + NAD(+) in the intracellular. acetaldehyde:NAD+ oxidoreductase (CoA-acetylating) (EC 1.2.1.10), encoded by MetaCyc_GJOT_2647_MONOMER.
- 2-Hydroxy-cis-hex-2,4-dienoate + H2O <=> 4-hydroxy-2-oxohexanoate in the intracellular. R05297 (EC 4.2.1.132, 4.2.1.80), no gene assigned.
- pyruvate + propanal <=> 4-hydroxy-2-oxohexanoate in the intracellular. R05298 (EC 4.1.3.-, 4.1.3.39), no gene assigned.
- H2O + 2-Hydroxy-6-keto-2,4-heptadienoate <=> H(+) + acetate + 2-Hydroxy-2,4-pentadienoate in the intracellular. R05138 (EC 3.7.1.-), encoded by MetaCyc_GJOT_966_MONOMER.

Genes: MetaCyc_GJOT_2647_MONOMER, MetaCyc_GJOT_966_MONOMER

Subsystem: Xylene degradation